One subsystem of Path2Models BMID000000140446, a genome-scale metabolic model of Anaeromyxobacter sp. (strain Fw109-5): 21 reactions and 38 genes.
The model assigns no subsystems; reactions are grouped by the KEGG pathway of their KEGG reaction, so a group may be only a fragment of its pathway. Arrows are two-way because the pipeline did not curate directions.

1. D-fructose-1,6-bisphosphate D-glyceraldehyde-3-phosphate-lyase (glycerone-phosphate-forming), EC 4.1.2.13
   D-fructofuranose 1,6-bisphosphate(4-) <-> D-glyceraldehyde 3-phosphate + glycerone phosphate  (intracellular)
   Genes: Anae109_1359 or MetaCyc_GHMT_1368_MONOMER
   KEGG R01068, R01070

2. D-glyceraldehyde-3-phosphate:NAD+ oxidoreductase (phosphorylating), EC 1.2.1.12, 1.2.1.13, 1.2.1.59
   H(+) + NADH(2-) + 3-phosphonato-D-glyceroyl phosphate(4-) <-> D-glyceraldehyde 3-phosphate + NAD(+) + phosphate  (intracellular)
   Genes: Anae109_2282 or MetaCyc_GHMT_2305_MONOMER
   KEGG R01061

3. D-glyceraldehyde-3-phosphate aldose-ketose-isomerase, EC 5.3.1.1
   glycerone phosphate <-> D-glyceraldehyde 3-phosphate  (intracellular)
   Genes: Anae109_2280 or MetaCyc_GHMT_2303_MONOMER
   KEGG R01015

4. Sedoheptulose-7-phosphate:D-glyceraldehyde-3-phosphate glycolaldehyde transferase, EC 2.2.1.1
   sedoheptulose 7-phosphate(2-) + D-glyceraldehyde 3-phosphate <-> D-xylulose 5-phosphate(2-) + D-ribose 5-phosphate  (intracellular)
   Genes: Anae109_0315 or Anae109_2025 or Anae109_3317 or MetaCyc_GHMT_316_MONOMER or MetaCyc_GHMT_2040_MONOMER or MetaCyc_GHMT_3350_MONOMER
   KEGG R01641

5. D-ribose-5-phosphate aldose-ketose-isomerase, EC 5.3.1.20, 5.3.1.6
   D-ribulose 5-phosphate(2-) <-> D-ribose 5-phosphate  (intracellular)
   Genes: Anae109_2026 or Anae109_2734 or MetaCyc_GHMT_2766_MONOMER
   KEGG R01056

6. D-Ribulose-5-phosphate 3-epimerase, EC 5.1.3.1
   D-xylulose 5-phosphate(2-) <-> D-ribulose 5-phosphate(2-)  (intracellular)
   Genes: Anae109_0447 or MetaCyc_GHMT_448_MONOMER
   KEGG R01529

7. D-Fructose 6-phosphate:D-glyceraldehyde-3-phosphate glycolaldehyde transferase, EC 2.2.1.1
   D-xylulose 5-phosphate(2-) + D-erythrose 4-phosphate(2-) <-> D-glyceraldehyde 3-phosphate + beta-D-fructofuranose 6-phosphate(2-)  (intracellular)
   Genes: Anae109_0315 or Anae109_2025 or Anae109_3317 or MetaCyc_GHMT_316_MONOMER or MetaCyc_GHMT_2040_MONOMER or MetaCyc_GHMT_3350_MONOMER
   KEGG R01067, R01830

8. D-glyceraldehyde-3-phosphate:NADP+ oxidoreductase (phosphorylating), EC 1.2.1.13, 1.2.1.59
   H(+) + 3-phosphonato-D-glyceroyl phosphate(4-) + NADPH <-> NADP(+) + D-glyceraldehyde 3-phosphate + phosphate  (intracellular)
   Genes: Anae109_2282
   KEGG R01063

9. D-Xylulose 5-phosphate D-glyceraldehyde-3-phosphate-lyase (adding phosphate; acetyl-phosphate-forming), EC 4.1.2.22, 4.1.2.9
   H2O + acetyl phosphate(2-) + D-glyceraldehyde 3-phosphate <-> D-xylulose 5-phosphate(2-) + phosphate  (intracellular)
   Genes: MetaCyc_GHMT_2154_MONOMER
   KEGG R01621

10. (S)-Malate:NADP+ oxidoreductase(oxaloacetate-decarboxylating), EC 1.1.1.38, 1.1.1.39, 1.1.1.40, 4.1.1.3
   CO(2) + pyruvate + NADPH <-> NADP(+) + (S)-malate  (intracellular)
   Genes: Anae109_0502 or MetaCyc_GHMT_2201_MONOMER or MetaCyc_GHMT_503_MONOMER
   KEGG R00216

11. (S)-malate:NAD+ oxidoreductase, EC 1.1.1.299, 1.1.1.37, 1.1.1.38
   H(+) + NADH(2-) + oxaloacetate <-> NAD(+) + (S)-malate  (intracellular)
   Genes: Anae109_1589 or Anae109_2185 or MetaCyc_GHMT_1534_MONOMER or MetaCyc_GHMT_3166_MONOMER
   KEGG R00342

12. (S)-malate:NAD+ oxidoreductase (decarboxylating), EC 1.1.1.38, 1.1.1.39, 1.1.1.40, 4.1.1.3
   NAD(+) + (S)-malate <-> NADH(2-) + CO(2) + pyruvate  (intracellular)
   Genes: Anae109_0502 or MetaCyc_GHMT_2201_MONOMER
   KEGG R00214

13. ATP:oxaloacetate carboxy-lyase (transphosphorylating;phosphoenolpyruvate-forming), EC 4.1.1.49
   CO(2) + ADP + phosphoenolpyruvate <-> ATP + oxaloacetate  (intracellular)
   Genes: Anae109_3803
   KEGG R00341

14. L-Aspartate:2-oxoglutarate aminotransferase, EC 2.6.1.1
   oxaloacetate + L-glutamate <-> 2-oxoglutarate + L-aspartate(1-)  (intracellular)
   Genes: Anae109_2066 or MetaCyc_GHMT_2082_MONOMER
   KEGG R00355

15. L-Alanine:2-oxoglutarate aminotransferase, EC 2.6.1.2
   pyruvate + L-glutamate <-> 2-oxoglutarate + L-alanine zwitterion  (intracellular)
   Genes: Anae109_2006 or Anae109_2957
   KEGG R00258

16. phosphate:oxaloacetate carboxy-lyase (adding phosphate;phosphoenolpyruvate-forming), EC 4.1.1.31
   H(+) + oxaloacetate + phosphate <-> CO(2) + H2O + phosphoenolpyruvate  (intracellular)
   Genes: Anae109_3803
   KEGG R00345

17. ATP:pyruvate,phosphate phosphotransferase, EC 2.7.9.1
   pyruvate + ATP + phosphate <-> H(+) + diphosphate(3-) + AMP + phosphoenolpyruvate  (intracellular)
   Genes: Anae109_0385 or MetaCyc_GHMT_2582_MONOMER or MetaCyc_GHMT_386_MONOMER
   KEGG R00206

18. (S)-malate:NADP+ oxidoreductase, EC 1.1.1.299, 1.1.1.82
   H(+) + oxaloacetate + NADPH <-> NADP(+) + (S)-malate  (intracellular)
   Genes: Anae109_1589 or Anae109_2185 or MetaCyc_GHMT_2201_MONOMER
   KEGG R00343

19. D-Fructose-1,6-bisphosphate 1-phosphohydrolase, EC 3.1.3.11
   H2O + D-fructofuranose 1,6-bisphosphate(4-) <-> beta-D-fructofuranose 6-phosphate(2-) + phosphate  (intracellular)
   Genes: Anae109_2171 or Anae109_1732 or MetaCyc_GHMT_2187_MONOMER
   KEGG R00762, R04780

20. Sedoheptulose 1,7-bisphosphate D-glyceraldehyde-3-phosphate-lyase, EC 4.1.2.-, 4.1.2.13
   D-erythrose 4-phosphate(2-) + glycerone phosphate <-> sedoheptulose 1,7-bisphosphate(4-)  (intracellular)
   Genes: Anae109_1359
   KEGG R01829

21. ATP:3-phospho-D-glycerate 1-phosphotransferase, EC 2.7.2.3
   3-phosphonato-D-glyceroyl phosphate(4-) + ADP <-> 3-phospho-D-glycerate + ATP  (intracellular)
   Genes: Anae109_2281 or MetaCyc_GHMT_2304_MONOMER
   KEGG R01512

Genes: Anae109_1359, MetaCyc_GHMT_1368_MONOMER, Anae109_2282, MetaCyc_GHMT_2305_MONOMER, Anae109_2280, MetaCyc_GHMT_2303_MONOMER, Anae109_2171, Anae109_1732, MetaCyc_GHMT_2187_MONOMER, Anae109_2281, MetaCyc_GHMT_2304_MONOMER, Anae109_1589, Anae109_2185, MetaCyc_GHMT_1534_MONOMER, MetaCyc_GHMT_3166_MONOMER, Anae109_0315, Anae109_2025, Anae109_3317, MetaCyc_GHMT_316_MONOMER, MetaCyc_GHMT_2040_MONOMER, MetaCyc_GHMT_3350_MONOMER, Anae109_2026, Anae109_2734, MetaCyc_GHMT_2766_MONOMER, Anae109_0447, MetaCyc_GHMT_448_MONOMER, Anae109_2066, MetaCyc_GHMT_2082_MONOMER, Anae109_2006, Anae109_2957, Anae109_0385, MetaCyc_GHMT_2582_MONOMER, MetaCyc_GHMT_386_MONOMER, Anae109_0502, MetaCyc_GHMT_2201_MONOMER, MetaCyc_GHMT_503_MONOMER, Anae109_3803, MetaCyc_GHMT_2154_MONOMER

Subsystem: Carbon fixation in photosynthetic organisms